One subsystem of Gut microbiome atlas model msp_0144, a genome-scale metabolic model of [Clostridium] sp. CAG:138 (metagenomic species pangenome msp_0144): 19 reactions.
The model file names no subsystems; reactions are grouped by the subsystem or pathway that their identifiers have in BiGG, VMH, KEGG or MetaCyc, so a group may be only a fragment of its pathway.

- H2O + L-Arginine -> NH3 + Citrulline in the cytosol. L-Arginine iminohydrolase (EC 3.5.3.6), no gene assigned.
- L-Arginine + H+ -> CO2 + Agmatine in the cytosol. L-Arginine carboxy-lyase (EC 4.1.1.19), no gene assigned.
- H2O + 2 H+ + N-Carbamoylputrescine -> CO2 + NH3 + Putrescine in the cytosol. N-Carbamoylputrescine amidohydrolase (EC 3.5.1.53), no gene assigned.
- Acetyl-CoA + Putrescine -> CoA + H+ + N-Acetylputrescine in the cytosol. Acetyl-CoA:alkane-alpha,omega-diamine N-acetyltransferase (EC 2.3.1.57), no gene assigned.
- 2-Oxoglutarate + Putrescine <-> L-Glutamate + 4-Aminobutanal in the cytosol. putrescine:2-oxoglutarate aminotransferase (EC 2.6.1.29, 2.6.1.82), no gene assigned.
- ATP + L-Glutamate + H+ <-> ADP + L-Glutamyl 5-phosphate in the cytosol. ATP:L-glutamate 5-phosphotransferase (EC 2.7.2.11), no gene assigned.
- L-Glutamate + N-Acetylornithine <-> Ornithine + N-Acetyl-L-glutamate in the cytosol. N2-Acetyl-L-ornithine:L-glutamate N-acetyltransferase (EC 2.3.1.35), no gene assigned.
- Ornithine + H+ -> CO2 + Putrescine in the cytosol. L-Ornithine carboxy-lyase (EC 4.1.1.17), no gene assigned.
- Ornithine + Carbamoylphosphate -> Phosphate + 2 H+ + Citrulline in the cytosol. Carbamoyl-phosphate:L-ornithine carbamoyltransferase (EC 2.1.3.3), no gene assigned.
- ATP + H+ + N-Acetyl-L-glutamate <-> ADP + n-acetylglutamyl-phosphate in the cytosol. ATP:N-acetyl-L-glutamate 5-phosphotransferase (EC 2.7.2.8), no gene assigned.
- NADP + Phosphate + 2-Acetamido-5-oxopentanoate <-> NADPH + n-acetylglutamyl-phosphate in the cytosol. N-Acetyl-L-glutamate-5-semialdehyde:NADP+ 5-oxidoreductase (EC 1.2.1.38), no gene assigned.
- 2-Oxoglutarate + N-Acetylornithine <-> L-Glutamate + 2-Acetamido-5-oxopentanoate in the cytosol. N2-Acetyl-L-ornithine:2-oxoglutarate aminotransferase (EC 2.6.1.11), no gene assigned.
- NAD + L-Proline <-> NADH + H+ + 1-Pyrroline-5-carboxylate in the cytosol. L-Proline:NAD+ 5-oxidoreductase (EC 1.5.1.2), no gene assigned.
- NADP + L-Proline <-> NADPH + H+ + 1-Pyrroline-5-carboxylate in the cytosol. L-Proline:NADP+ 5-oxidoreductase (EC 1.5.1.2), no gene assigned.
- H2O + Creatinine -> Creatine in the cytosol. Creatinine amidohydrolase (EC 3.5.2.10), no gene assigned.
- ATP + L-Histidine + GABA -> PPi + AMP + Homocarnosine in the cytosol. L-Histidine:4-aminobutanoate ligase (AMP-forming) (EC 6.3.2.11), no gene assigned.
- NAD + trans-4-Hydroxy-L-proline <-> NADH + H+ + 3-Hydroxy-L-1-pyrroline-5-carboxylate in the cytosol. trans-4-Hydroxy-L-proline:NAD+ 5-oxidoreductase (EC 1.5.1.2, 1.5.1.12), no gene assigned.
- NADP + trans-4-Hydroxy-L-proline <-> NADPH + H+ + 3-Hydroxy-L-1-pyrroline-5-carboxylate in the cytosol. trans-4-Hydroxy-L-proline:NADP+ 5-oxidoreductase (EC 1.5.1.2, 1.5.1.12), no gene assigned.
- Pyruvate + L-Arginine <-> L-Alanine + 2-Oxo-5-guanidinopentanoate in the cytosol. L-arginine:pyruvate aminotransferase (EC 2.6.1.84), no gene assigned.

Subsystem: Arginine and proline metabolism